AGORA2 Lactobacillus paracasei subsp paracasei Lpp49: Aminosugar metabolism
Organism: Lactobacillus paracasei subsp paracasei Lpp49
12 reactions and 21 genes.
Reactions are grouped by the subsystem they have in other AGORA2 strains.

1. Phosphoacetylglucosamine Mutase (ACGAMPM), EC 5.4.2.3
   N-acetyl-D-glucosamine 6-phosphate(2-) <-> N-Acetyl-D-glucosamine 1-phosphate  (cytoplasm)
   Genes: LPP49_RS06850 or WP_012491923.1 or WP_003577427.1 or LPP49_RS09430

2. UDP-N-Acetylglucosamine Diphosphorylase (UAGDP), EC 2.7.7.23
   N-Acetyl-D-glucosamine 1-phosphate + proton + UTP -> Diphosphate + UDP-N-acetyl-alpha-D-glucosamine(2-)  (cytoplasm)
   Genes: 1256213.3.2493_5_4.peg

3. UDP-N-acetylglucosamine 2-epimerase (UAG2E), EC 5.1.3.14
   UDP-N-acetyl-alpha-D-glucosamine(2-) <-> UDP-N-acetyl-D-mannosamine  (cytoplasm)

4. beta-1,4-N-acetylmannosaminyltransferase (UACMAMAT), EC 2.4.1.187
   UDP-N-acetyl-D-mannosamine + Undecaprenyl diphospho N-acetyl-glucosamine <-> N-Acetyl-beta-D-mannosaminyl-1,4-N-acetyl-D- glucosaminyldiphosphoundecaprenol + proton + UDP  (cytoplasm)

5. UDP-N-Acetylglucosamine 4-Epimerase (UAG4E), EC 5.1.3.7
   UDP-N-acetyl-alpha-D-glucosamine(2-) <-> UDP-N-acetyl-D-galactosamine(2-)  (cytoplasm)
   Genes: LPP49_RS04740 or LPP49_RS04365 or WP_016370314.1 or WP_003563715.1

6. UDP-N-acetylglucosamine 1-carboxyvinyltransferase (EC 2.5.1.7) (UAGCVT_r)
   Phosphoenolpyruvate + UDP-N-acetyl-alpha-D-glucosamine(2-) <-> hydrogenphosphate + UDP-N-acetyl-3-O-(1-carboxyvinyl)-D-glucosamine  (cytoplasm)
   Genes: WP_003567689.1 or LPP49_RS04975

7. N-Acetylglucosamine-6-Phosphate Deacetylase (AGDC), EC 3.5.1.25
   N-acetyl-D-glucosamine 6-phosphate(2-) + Water -> Acetate + D-Glucosamine 6-phosphate  (cytoplasm)
   Genes: LPP49_RS01760 or LPP49_RS06930 or WP_003575514.1 or WP_003573361.1

8. Glucosamine-6-Phosphate Deaminase (G6PDA), EC 3.5.99.6
   D-Glucosamine 6-phosphate + Water -> D-Fructose 6-phosphate + Ammonium  (cytoplasm)
   Genes: WP_003571992.1 or LPP49_RS03350

9. Glutamine-Fructose-6-Phosphate Transaminase (GF6PTA), EC 2.6.1.16
   D-Fructose 6-phosphate + L-glutamine -> D-Glucosamine 6-phosphate + L-glutamate  (cytoplasm)
   Genes: 1256213.3.186.peg

10. Hexosaminidase (AHEXASE3), EC 3.2.1.52
   N,N-diacetylchitobiose + Water <-> 2 N-acetyl-D-glucosamine  (cytoplasm)
   Genes: LPP49_RS00900 or LPP49_RS06910

11. N-Acetyl-D-Mannosamine Kinase (AMANK), EC 2.7.1.60
   N-acetyl-D-mannosamine + ATP -> N-acetyl-D-mannosamine 6-phosphate(2-) + ADP + proton  (cytoplasm)
   Genes: LPP49_RS06000

12. UDPglucosamine 4-epimerase (G4E)
   UDP-glucosamine <-> UDP-galactosamine  (cytoplasm)
   Genes: LPP49_RS04740 or LPP49_RS04365 or WP_016370314.1 or WP_003563715.1

Genes: LPP49_RS06850, WP_012491923.1, WP_003577427.1, LPP49_RS09430, LPP49_RS01760, LPP49_RS06930, WP_003575514.1, WP_003573361.1, LPP49_RS00900, LPP49_RS06910, LPP49_RS06000, LPP49_RS04740, LPP49_RS04365, WP_016370314.1, WP_003563715.1, WP_003571992.1, LPP49_RS03350, 1256213.3.186.peg, WP_003567689.1, LPP49_RS04975, 1256213.3.2493_5_4.peg